One subsystem of Path2Models BMID000000142527, a genome-scale metabolic model of Helicobacter pylori Shi169: 9 reactions and 12 genes.
The model assigns no subsystems; reactions are grouped by the KEGG pathway of their KEGG reaction, so a group may be only a fragment of its pathway. Arrows are two-way because the pipeline did not curate directions.

1. succinyl-CoA:acetoacetate CoA-transferase, EC 2.8.3.5
   acetoacetate + succinyl-CoA(5-) ⇌ acetoacetyl-CoA(4-) + succinate(2-)  (intracellular)
   Genes: HPSH169_03555 or HPSH169_03560
   KEGG R00410

2. Acetyl-CoA:acetyl-CoA C-acetyltransferase, EC 2.3.1.16, 2.3.1.9
   CoA + acetoacetyl-CoA(4-) ⇌ 2 acetyl-CoA(4-)  (intracellular)
   Genes: HPSH169_03550
   KEGG R00238

3. L-Isoleucine:oxygen oxidoreductase (deaminating), EC 1.4.3.2
   H2O + L-isoleucine zwitterion + dioxygen ⇌ NH4(+) + hydrogen peroxide + (S)-3-methyl-2-oxovalerate  (intracellular)
   Genes: HPSH169_07225
   KEGG R02197

4. L-Isoleucine:2-oxoglutarate aminotransferase, EC 2.6.1.42, 2.6.1.67
   2-oxoglutarate + L-isoleucine zwitterion ⇌ (S)-3-methyl-2-oxovalerate + L-glutamate  (intracellular)
   Genes: HPSH169_07225
   KEGG R02199

5. L-Valine:2-oxoglutarate aminotransferase, EC 2.6.1.42, 2.6.1.6
   3-methyl-2-oxobutanoate + L-glutamate ⇌ L-valine zwitterion + 2-oxoglutarate  (intracellular)
   Genes: HPSH169_07225
   KEGG R01214

6. L-Leucine:2-oxoglutarate aminotransferase, EC 2.6.1.42, 2.6.1.6, 2.6.1.67
   4-methyl-2-oxopentanoate + L-glutamate ⇌ L-leucine zwitterion + 2-oxoglutarate  (intracellular)
   Genes: HPSH169_07225
   KEGG R01090

7. L-leucine:NAD+ oxidoreductase (deaminating), EC 1.4.1.9
   H(+) + NADH(2-) + NH4(+) + 4-methyl-2-oxopentanoate ⇌ L-leucine zwitterion + H2O + NAD(+)  (intracellular)
   Genes: HPSH169_07225
   KEGG R01088

8. L-Valine:NAD+ oxidoreductase(deaminating), EC 1.4.1.23, 1.4.1.9
   H(+) + NADH(2-) + NH4(+) + 3-methyl-2-oxobutanoate ⇌ L-valine zwitterion + H2O + NAD(+)  (intracellular)
   Genes: HPSH169_07225
   KEGG R01434

9. enzyme N6-(dihydrolipoyl)lysine:NAD+ oxidoreductase, EC 1.8.1.4
   H(+) + NADH(2-) + Enzyme N6-(lipoyl)lysine ⇌ dihydrolipoylprotein + NAD(+)  (intracellular)
   Genes: HPSH169_03035 or HPSH169_03040 or HPSH169_03045 or HPSH169_03050 or HPSH169_05470 or HPSH169_05475 or HPSH169_05480 or HPSH169_05485
   KEGG R07618

Genes: HPSH169_03550, HPSH169_03555, HPSH169_03560, HPSH169_07225, HPSH169_03035, HPSH169_03040, HPSH169_03045, HPSH169_03050, HPSH169_05470, HPSH169_05475, HPSH169_05480, HPSH169_05485

Subsystem: Valine, leucine and isoleucine degradation